AGORA2 Bacteroides vulgatus ERR1022358: CoA synthesis
Organism: Bacteroides vulgatus ERR1022358
10 reactions and 9 genes.

reaction | equation | compartment | EC | gene rule | PMID
ACPS1: acyl-carrier protein synthase | apoprotein + Coenzyme A → acyl carrier protein + proton + adenosine 3,5-bismonophosphate(4-) | cytosol | 2.7.8.7 | - | -
MOHMT: 3-methyl-2-oxobutanoate hydroxymethyltransferase | 3-methyl-2-oxobutanoate + Water + 5,10-Methylenetetrahydrofolate → 2-Dehydropantoate + 5,6,7,8-Tetrahydrofolate | cytosol | 2.1.2.11 | ERR1022358.contigs.RAST.CDS.1794 | -
DPRr: 2 dehydropantoate 2 reductase | 2-Dehydropantoate + proton + Nicotinamide adenine dinucleotide phosphate - reduced ⇌ Nicotinamide adenine dinucleotide phosphate + (R)-Pantoate | cytosol | 1.1.1.169 | ERR1022358.contigs.RAST.CDS.2430 or ERR1022358.contigs.RAST.CDS.3497 | -
PANTS: pantothenate synthase | beta-alanine + ATP + (R)-Pantoate → AMP + proton + (R)-Pantothenate + Diphosphate | cytosol | 6.3.2.1 | ERR1022358.contigs.RAST.CDS.873 | -
PNTK: Pantothenate Kinase | ATP + (R)-Pantothenate → D-4-Phosphopantothenate + ADP + proton | cytosol | 2.7.1.33 | ERR1022358.contigs.RAST.CDS.2423 or ERR1022358.contigs.RAST.CDS.1063 | -
PPNCL3: Phosphopantothenate-Cysteine Ligase | D-4-Phosphopantothenate + ATP + L-cysteine → N-((R)-4-Phosphopantothenoyl)-L-cysteine + AMP + proton + Diphosphate | cytosol | 6.3.2.-, 6.3.2.5 | ERR1022358.contigs.RAST.CDS.879 | -
PPCDC: Phosphopantothenoylcysteine Decarboxylase | N-((R)-4-Phosphopantothenoyl)-L-cysteine + proton → Carbon dioxide + Pantetheine 4-phosphate | cytosol | 4.1.1.36 | ERR1022358.contigs.RAST.CDS.879 and ERR1022358.contigs.RAST.CDS.879 | -
PTPAT: Phosphopantetheine Adenylyltransferase (Ec 2.7.7.3) | ATP + proton + Pantetheine 4-phosphate → Dephospho-CoA + Diphosphate | cytosol | - | ERR1022358.contigs.RAST.CDS.3526 | -
DPCOAK: Dephospho Coenzyme A Kinase | ATP + Dephospho-CoA → ADP + Coenzyme A + proton | cytosol | 2.7.1.24 | ERR1022358.contigs.RAST.CDS.1045 | -
r0671: (R)-4-Phosphopantothenate:L-Cysteine Ligase Ec:6.3.2.5 | D-4-Phosphopantothenate + CTP + L-cysteine → N-((R)-4-Phosphopantothenoyl)-L-cysteine + CMP + proton + Diphosphate | cytosol | 6.3.2.5 | ERR1022358.contigs.RAST.CDS.879 | -